Pathway: Biosynthesis of cofactors - Sulfitobacter mediterraneus
KEGG pathway smed01240
Organism: Sulfitobacter mediterraneus (Prokaryotes > Bacteria > Alphaproteobacteria > Sulfitobacter)
Genes are placed on KEGG's reference pathway by orthology. The organism may not use every step.
Class: Pathway map

Cobalamin biosynthesis, aerobic, uroporphyrinogen III => precorrin 2 => cobyrinate a,c-diamide (module M00925, complete in this genome)
1. Uroporphyrinogen III => Precorrin 2. 2 S-Adenosyl-L-methionine + Uroporphyrinogen III <=> 2 S-Adenosyl-L-homocysteine + Precorrin 2 (R03194, EC 2.1.1.107). Catalysed by uroporphyrin-III C-methyltransferase / precorrin-2 dehydrogenase / sirohydrochlorin ferrochelatase: cobA (JNX03_03235); uroporphyrin-III C-methyltransferase: cobA (JNX03_14290).
2. Precorrin 2 => Precorrin 3A. S-Adenosyl-L-methionine + Precorrin 2 <=> S-Adenosyl-L-homocysteine + Precorrin 3A + H+ (R03948, EC 2.1.1.130). Catalysed by precorrin-2/cobalt-factor-2 C20-methyltransferase: cobI (JNX03_14255).
3. Precorrin 3A => Precorrin 3B. Precorrin 3A + Oxygen + NADH + H+ <=> Precorrin 3B + NAD+ + H2O (R05217, EC 1.14.13.83). Catalysed by precorrin-3B synthase: cobG (JNX03_14245).
4. Precorrin 3B => Precorrin 4. S-Adenosyl-L-methionine + Precorrin 3B <=> S-Adenosyl-L-homocysteine + Precorrin 4 (R05180, EC 2.1.1.131). Catalysed by precorrin-3B C17-methyltransferase / cobalt-factor III methyltransferase: cobJ (JNX03_14260).
5. Precorrin 4 => Precorrin 5. S-Adenosyl-L-methionine + Precorrin 4 <=> S-Adenosyl-L-homocysteine + Precorrin 5 (R05181, EC 2.1.1.133). Catalysed by precorrin-4/cobalt-precorrin-4 C11-methyltransferase: cobM (JNX03_14280).
6. Precorrin 5 => Precorrin 6X. Precorrin 6X + Acetate + S-Adenosyl-L-homocysteine <=> Precorrin 5 + S-Adenosyl-L-methionine + H2O (R05219, EC 2.1.1.152). Catalysed by precorrin-6A synthase: JNX03_14300.
7. Precorrin 6X => Precorrin 6Y. Precorrin 6Y + NADP+ <=> Precorrin 6X + NADPH + H+ (R05150, EC 1.3.1.54). Catalysed by precorrin-6A/cobalt-precorrin-6A reductase: JNX03_05630, JNX03_14265.
8. Precorrin 6Y => Precorrin 8X. 2 S-Adenosyl-L-methionine + Precorrin 6Y <=> 2 S-Adenosyl-L-homocysteine + Precorrin 8X + CO2 (R05149, EC 2.1.1.132). Catalysed by precorrin-6B C5,15-methyltransferase / cobalt-precorrin-6B C5,C15-methyltransferase: cbiE (JNX03_14270).
9. Precorrin 8X <=> Hydrogenobyrinate (R05177, EC 5.4.99.61). Catalysed by precorrin-8X/cobalt-precorrin-8 methylmutase: JNX03_14250.
10. Hydrogenobyrinate => Hydrogenobyrinate a,c diamide. Hydrogenobyrinate + 2 L-Glutamine + 2 ATP + 2 H2O <=> Hydrogenobyrinate a,c diamide + 2 Orthophosphate + 2 L-Glutamate + 2 ADP (R05224, EC 6.3.5.9). Catalysed by cobyrinic acid a,c-diamide synthase: JNX03_14285.
11. Hydrogenobyrinate a,c diamide => Cob(II)yrinate a,c diamide. Hydrogenobyrinate a,c diamide + Cobalt ion + ATP + H2O <=> Cob(II)yrinate a,c diamide + Orthophosphate + ADP + H+ (R05227, EC 6.6.1.2). Catalysed by cobaltochelatase CobN: cobN (JNX03_14240); cobaltochelatase CobS: cobS (JNX03_06505); cobaltochelatase CobT: cobT (JNX03_06515).

Pyrimidine ribonucleotide biosynthesis, UMP => UDP/UTP,CDP/CTP (module M00052, complete in this genome)
1. UMP <=> UDP. ATP + UMP <=> ADP + UDP (R00158, EC 2.7.4.22). Catalysed by uridylate kinase: JNX03_03780.
2. UDP <=> UTP. ATP + UDP <=> ADP + UTP (R00156, EC 2.7.4.6). Catalysed by nucleoside-diphosphate kinase: ndk (JNX03_05310).
3. UTP => CTP. ATP + UTP + Ammonia <=> ADP + Orthophosphate + CTP (R00571, EC 6.3.4.2). Catalysed by CTP synthase: JNX03_07350. Alternatively: ATP + UTP + L-Glutamine + H2O <=> ADP + Orthophosphate + CTP + L-Glutamate (R00573, EC 6.3.4.2). Catalysed by CTP synthase: JNX03_07350.
4. CTP <=> CDP. ATP + CDP <=> ADP + CTP (R00570, EC 2.7.4.6). Catalysed by nucleoside-diphosphate kinase: ndk.

Coenzyme A biosynthesis, pantothenate => CoA (module M00120, complete in this genome)
1. Pantothenate => D-4'-Phosphopantothenate. ATP + Pantothenate <=> ADP + D-4'-Phosphopantothenate (R03018, EC 2.7.1.33). Catalysed by type III pantothenate kinase: JNX03_06115.
2. D-4'-Phosphopantothenate => (R)-4'-Phosphopantothenoyl-L-cysteine. CTP + D-4'-Phosphopantothenate + L-Cysteine <=> CMP + Diphosphate + (R)-4'-Phosphopantothenoyl-L-cysteine (R04231, EC 6.3.2.5). Catalysed by phosphopantothenoylcysteine decarboxylase / phosphopantothenate---cysteine ligase: coaBC (JNX03_15450).
3. (R)-4'-Phosphopantothenoyl-L-cysteine => Pantetheine 4'-phosphate. (R)-4'-Phosphopantothenoyl-L-cysteine <=> Pantetheine 4'-phosphate + CO2 (R03269, EC 4.1.1.36). Catalysed by phosphopantothenoylcysteine decarboxylase / phosphopantothenate---cysteine ligase: coaBC.
4. Pantetheine 4'-phosphate => Dephospho-CoA. ATP + Pantetheine 4'-phosphate <=> Diphosphate + Dephospho-CoA (R03035, EC 2.7.7.3). Catalysed by pantetheine-phosphate adenylyltransferase: coaD (JNX03_03095).
5. Dephospho-CoA => CoA. ATP + Dephospho-CoA <=> ADP + CoA (R00130, EC 2.7.1.24). Catalysed by dephospho-CoA kinase: JNX03_13490.

Molybdenum cofactor biosynthesis, GTP => molybdenum cofactor (module M00880, complete in this genome)
1. GTP => (8S)-3',8-Cyclo-7,8-dihydroguanosine 5'-triphosphate. GTP + S-Adenosyl-L-methionine + Reduced acceptor <=> (8S)-3',8-Cyclo-7,8-dihydroguanosine 5'-triphosphate + 5'-Deoxyadenosine + L-Methionine + Acceptor (R09394, EC 4.1.99.22). Catalysed by GTP 3',8-cyclase: moaA (JNX03_06330).
2. (8S)-3',8-Cyclo-7,8-dihydroguanosine 5'-triphosphate => Precursor Z. (8S)-3',8-Cyclo-7,8-dihydroguanosine 5'-triphosphate + H2O <=> Precursor Z + Diphosphate (R11372, EC 4.6.1.17). Catalysed by cyclic pyranopterin monophosphate synthase: moaC (JNX03_05790).
3. Precursor Z => Molybdopterin. Precursor Z + 2 Thiocarboxy-[sulfur-carrier protein] <=> Molybdopterin + 2 Sulfur-carrier protein (R09395, EC 2.8.1.12). Catalysed by molybdopterin synthase catalytic subunit: JNX03_10040.
4. Molybdopterin => Adenylated molybdopterin. ATP + Molybdopterin <=> Diphosphate + Adenylated molybdopterin (R09726, EC 2.7.7.75). Catalysed by molybdopterin adenylyltransferase: moaB (JNX03_09945).
5. Adenylated molybdopterin => Molybdoenzyme molybdenum cofactor. Adenylated molybdopterin + Molybdate <=> Molybdoenzyme molybdenum cofactor + AMP + H2O (R09735, EC 2.10.1.1). Catalysed by molybdopterin molybdotransferase: JNX03_05795, JNX03_09865, JNX03_10165.

Adenine ribonucleotide biosynthesis, IMP => ADP,ATP (module M00049, complete in this genome)
1. IMP => N6-(1,2-Dicarboxyethyl)-AMP. GTP + IMP + L-Aspartate <=> GDP + Orthophosphate + N6-(1,2-Dicarboxyethyl)-AMP (R01135, EC 6.3.4.4). Catalysed by adenylosuccinate synthase: JNX03_07315.
2. N6-(1,2-Dicarboxyethyl)-AMP => AMP. N6-(1,2-Dicarboxyethyl)-AMP <=> Fumarate + AMP (R01083, EC 4.3.2.2). Catalysed by adenylosuccinate lyase: JNX03_02020.
3. AMP => ADP. ATP + AMP <=> 2 ADP (R00127, EC 2.7.4.3). Catalysed by adenylate kinase: JNX03_10570, JNX03_17140.
4. ADP => ATP. ATP + NDP <=> ADP + Nucleoside triphosphate (R00331, EC 2.7.4.6). Catalysed by nucleoside-diphosphate kinase: ndk.

C1-unit interconversion, prokaryotes (module M00140, complete in this genome)
1. Tetrahydrofolate => 5,10-Methylenetetrahydrofolate. 5,10-Methylenetetrahydrofolate + Glycine + H2O <=> Tetrahydrofolate + L-Serine (R00945, EC 2.1.2.1). Catalysed by glycine hydroxymethyltransferase: JNX03_04775, JNX03_09405.
2. 5,10-Methylenetetrahydrofolate <=> 5,10-Methenyltetrahydrofolate. 5,10-Methylenetetrahydrofolate + NADP+ <=> 5,10-Methenyltetrahydrofolate + NADPH (R01220, EC 1.5.1.5). Catalysed by methylenetetrahydrofolate dehydrogenase (NADP+) / methenyltetrahydrofolate cyclohydrolase: JNX03_00240, folD (JNX03_00245).
3. 5,10-Methenyltetrahydrofolate <=> 10-Formyltetrahydrofolate. 5,10-Methenyltetrahydrofolate + H2O <=> 10-Formyltetrahydrofolate + H+ (R01655, EC 3.5.4.9). Catalysed by methylenetetrahydrofolate dehydrogenase (NADP+) / methenyltetrahydrofolate cyclohydrolase: JNX03_00240, folD.
4. 10-Formyltetrahydrofolate => Tetrahydrofolate. Tetrahydrofolate + Formate + ATP <=> ADP + Orthophosphate + 10-Formyltetrahydrofolate (R00943, EC 6.3.4.3). Catalysed by formate--tetrahydrofolate ligase: JNX03_00235.

Lipoic acid biosynthesis, plants and bacteria, octanoyl-ACP => dihydrolipoyl-E2/H (module M00881, complete in this genome)
1. Octanoyl-[acp] => [Lipoyl-carrier protein E2]-N6-octanoyl-L-lysine. Octanoyl-[acp] + Lipoyl-carrier protein E2 <=> [Lipoyl-carrier protein E2]-N6-octanoyl-L-lysine + Acyl-carrier protein (R12427, EC 2.3.1.181). Catalysed by lipoyl(octanoyl) transferase: lipB (JNX03_01630).
2. [Lipoyl-carrier protein E2]-N6-octanoyl-L-lysine => Enzyme N6-(dihydrolipoyl)lysine. [Lipoyl-carrier protein E2]-N6-octanoyl-L-lysine + [Fe-S] cluster scaffold protein carrying a [4Fe-4S]2+ cluster + 2 S-Adenosyl-L-methionine + 2 Reduced [2Fe-2S] ferredoxin + 8 H+ <=> Enzyme N6-(dihydrolipoyl)lysine + [Fe-S] cluster scaffold protein + 2 Hydrogen sulfide + 4 Fe2+ + 2 L-Methionine + 2 5'-Deoxyadenosine + 2 Oxidized [2Fe-2S] ferredoxin (R12423, EC 2.8.1.8). Catalysed by lipoyl synthase: lipA (JNX03_04000).
3. From the substrate of step 1: Octanoyl-[acp] => [Glycine cleavage system H]-N6-octanoyl-L-lysine. Octanoyl-[acp] + Glycine cleavage system H <=> [Glycine cleavage system H]-N6-octanoyl-L-lysine + Acyl-carrier protein (R12428, EC 2.3.1.181). Catalysed by lipoyl(octanoyl) transferase: lipB.
4. [Glycine cleavage system H]-N6-octanoyl-L-lysine => Dihydrolipoylprotein. [Glycine cleavage system H]-N6-octanoyl-L-lysine + [Fe-S] cluster scaffold protein carrying a [4Fe-4S]2+ cluster + 2 S-Adenosyl-L-methionine + 2 Reduced [2Fe-2S] ferredoxin + 8 H+ <=> Dihydrolipoylprotein + [Fe-S] cluster scaffold protein + 2 Hydrogen sulfide + 4 Fe2+ + 2 L-Methionine + 2 5'-Deoxyadenosine + 2 Oxidized [2Fe-2S] ferredoxin (R12424, EC 2.8.1.8). Catalysed by lipoyl synthase: lipA.

Glutathione biosynthesis, glutamate => glutathione (module M00118, complete in this genome)
1. L-Glutamate => gamma-L-Glutamyl-L-cysteine. ATP + L-Glutamate + L-Cysteine <=> ADP + Orthophosphate + gamma-L-Glutamyl-L-cysteine (R00894, EC 6.3.2.2). Catalysed by glutamate---cysteine ligase: JNX03_10000.
2. gamma-L-Glutamyl-L-cysteine => Glutathione. ATP + gamma-L-Glutamyl-L-cysteine + Glycine <=> ADP + Orthophosphate + Glutathione (R00497, EC 6.3.2.3). Catalysed by glutathione synthase: gshB (JNX03_15415).

Cobalamin biosynthesis, anaerobic, uroporphyrinogen III => sirohydrochlorin => cobyrinate a,c-diamide (module M00924, partly present)
1. Uroporphyrinogen III => Precorrin 2. Reaction R03194 (cobA), as in step 1 of module M00925.
2. Precorrin 2 => Sirohydrochlorin. Precorrin 2 + NAD+ <=> Sirohydrochlorin + NADH + H+ (R03947, EC 1.3.1.76). Catalysed by uroporphyrin-III C-methyltransferase / precorrin-2 dehydrogenase / sirohydrochlorin ferrochelatase: cobA.
3. Sirohydrochlorin => Cobalt-sirohydrochlorin. Reaction R05807. No gene is listed for this step.
4. Cobalt-sirohydrochlorin => Cobalt-factor III. Cobalt-sirohydrochlorin + S-Adenosyl-L-methionine <=> Cobalt-factor III + S-Adenosyl-L-homocysteine (R05808, EC 2.1.1.151). Catalysed by precorrin-2/cobalt-factor-2 C20-methyltransferase: cobI.
5. Cobalt-factor III => Cobalt-precorrin 4. S-Adenosyl-L-methionine + Cobalt-factor III + Reduced acceptor <=> S-Adenosyl-L-homocysteine + Cobalt-precorrin 4 + Acceptor (R11580, EC 2.1.1.272). Catalysed by precorrin-3B C17-methyltransferase / cobalt-factor III methyltransferase: cobJ.
6. Cobalt-precorrin 4 => Cobalt-precorrin 5A. Cobalt-precorrin 4 + S-Adenosyl-L-methionine <=> Cobalt-precorrin 5A + S-Adenosyl-L-homocysteine (R05810, EC 2.1.1.271). Catalysed by precorrin-4/cobalt-precorrin-4 C11-methyltransferase: cobM.
7. Cobalt-precorrin 5A => Cobalt-precorrin 5B. Cobalt-precorrin 5A + H2O <=> Cobalt-precorrin 5B + Acetaldehyde (R07772, EC 3.7.1.12). Catalysed by cobalt-precorrin 5A hydrolase: JNX03_14275.
8. Cobalt-precorrin 5B => Cobalt-precorrin 6. Reaction R07773. No gene is listed for this step.
9. Cobalt-precorrin 6 => Cobalt-dihydro-precorrin 6. Cobalt-precorrin 6 + NADH + H+ <=> Cobalt-dihydro-precorrin 6 + NAD+ (R05812, EC 1.3.1.106). Catalysed by precorrin-6A/cobalt-precorrin-6A reductase: JNX03_05630, JNX03_14265.
10. Cobalt-dihydro-precorrin 6 => Cobalt-precorrin 7. Cobalt-dihydro-precorrin 6 + S-Adenosyl-L-methionine <=> Cobalt-precorrin 7 + S-Adenosyl-L-homocysteine + CO2 (R07774, EC 2.1.1.196). Catalysed by precorrin-6B C5,15-methyltransferase / cobalt-precorrin-6B C5,C15-methyltransferase: cbiE.
11. Cobalt-precorrin 7 => Cobalt-precorrin 8. Cobalt-precorrin 7 + S-Adenosyl-L-methionine <=> Cobalt-precorrin 8 + S-Adenosyl-L-homocysteine (R07775, EC 2.1.1.289). Catalysed by precorrin-6B C5,15-methyltransferase / cobalt-precorrin-6B C5,C15-methyltransferase: cbiE.
12. Cobalt-precorrin 8 <=> Cobyrinate (R05814, EC 5.4.99.60). Catalysed by precorrin-8X/cobalt-precorrin-8 methylmutase: JNX03_14250.
13. Cobyrinate => Cob(II)yrinate a,c diamide. Cobyrinate + 2 L-Glutamine + 2 ATP + 2 H2O <=> Cob(II)yrinate a,c diamide + 2 L-Glutamate + 2 ADP + 2 Orthophosphate (R05815, EC 6.3.5.11). Catalysed by cobyrinic acid a,c-diamide synthase: JNX03_14285.

Heme biosynthesis, plants and bacteria, glutamate => heme (module M00121, partly present)
1. L-Glutamate => L-Glutamyl-tRNA(Glu). tRNA(Glu) + L-Glutamate + ATP <=> L-Glutamyl-tRNA(Glu) + Diphosphate + AMP (R05578, EC 6.1.1.17). Catalysed by glutamyl-tRNA synthetase: JNX03_05810, JNX03_15580.
2. L-Glutamyl-tRNA(Glu) => (S)-4-Amino-5-oxopentanoate. Reaction R04109. No gene is listed for this step.
3. (S)-4-Amino-5-oxopentanoate => 5-Aminolevulinate. Reaction R02272. No gene is listed for this step.
4. 5-Aminolevulinate => Porphobilinogen. 2 5-Aminolevulinate <=> Porphobilinogen + 2 H2O (R00036, EC 4.2.1.24). Catalysed by porphobilinogen synthase: hemB (JNX03_04130).
5. Porphobilinogen => Hydroxymethylbilane. 4 Porphobilinogen + H2O <=> Hydroxymethylbilane + 4 Ammonia (R00084, EC 2.5.1.61). Catalysed by hydroxymethylbilane synthase: hemC (JNX03_19780).
6. Hydroxymethylbilane => Uroporphyrinogen III. Hydroxymethylbilane <=> Uroporphyrinogen III + H2O (R03165, EC 4.2.1.75). Catalysed by uroporphyrinogen-III synthase: JNX03_13650.
7. Uroporphyrinogen III => Coproporphyrinogen III. Uroporphyrinogen III <=> Coproporphyrinogen III + 4 CO2 (R03197, EC 4.1.1.37). Catalysed by uroporphyrinogen decarboxylase: JNX03_19785.
8. Coproporphyrinogen III => Protoporphyrinogen IX. Coproporphyrinogen III + Oxygen <=> Protoporphyrinogen IX + 2 CO2 + 2 H2O (R03220, EC 1.3.3.3). Catalysed by coproporphyrinogen III oxidase: hemF (JNX03_19575). Alternatively: Coproporphyrinogen III + 2 S-Adenosyl-L-methionine <=> Protoporphyrinogen IX + 2 CO2 + 2 L-Methionine + 2 5'-Deoxyadenosine (R06895, EC 1.3.98.3). Catalysed by oxygen-independent coproporphyrinogen III oxidase: hemN (JNX03_02440).
9. Protoporphyrinogen IX => Protoporphyrin. Protoporphyrinogen IX + 3 Quinone <=> Protoporphyrin + 3 Hydroquinone (R09489, EC 1.3.5.3). Catalysed by menaquinone-dependent protoporphyrinogen oxidase: JNX03_15875. Alternatively: Protoporphyrinogen IX + 3 Acceptor <=> Protoporphyrin + 3 Reduced acceptor (R12605, EC 1.3.99.-). Catalysed by protoporphyrinogen IX oxidase: JNX03_13475.
10. Protoporphyrin => Heme. Protoporphyrin + Fe2+ <=> Heme + 2 H+ (R00310, EC 4.98.1.1). Catalysed by protoporphyrin/coproporphyrin ferrochelatase: JNX03_13300.

Cobalamin biosynthesis, cobyrinate a,c-diamide => cobalamin (module M00122, partly present)
1. Cob(II)yrinate a,c diamide => Adenosyl cobyrinate a,c diamide. 2 ATP + 2 Cob(II)yrinate a,c diamide + [Reduced NADPH---hemoprotein reductase] <=> 2 Triphosphate + 2 Adenosyl cobyrinate a,c diamide + [Oxidized NADPH---hemoprotein reductase] (R12184, EC 2.5.1.17). Catalysed by cob(I)alamin adenosyltransferase: JNX03_10885; cob(I)alamin adenosyltransferase: cobO (JNX03_12785).
2. Adenosyl cobyrinate a,c diamide => Adenosyl cobyrinate hexaamide. Adenosyl cobyrinate a,c diamide + 4 L-Glutamine + 4 ATP + 4 H2O <=> Adenosyl cobyrinate hexaamide + 4 L-Glutamate + 4 Orthophosphate + 4 ADP (R05225, EC 6.3.5.10). Catalysed by adenosylcobyric acid synthase: JNX03_00840.
3. Adenosyl cobyrinate hexaamide => Adenosyl cobinamide. ATP + Adenosyl cobyrinate hexaamide + (R)-1-Aminopropan-2-ol <=> ADP + Orthophosphate + Adenosyl cobinamide (R07302, EC 6.3.1.10). Catalysed by cobalamin biosynthesis protein CobC: JNX03_11150; adenosylcobinamide-phosphate synthase: JNX03_11155.
4. Adenosyl cobinamide => Adenosyl cobinamide phosphate. Adenosyl cobinamide + ATP <=> Adenosyl cobinamide phosphate + ADP (R05221, EC 2.7.1.156). Catalysed by adenosylcobinamide kinase / adenosylcobinamide-phosphate guanylyltransferase: cobU (JNX03_15440). Alternatively: Adenosyl cobinamide + GTP <=> Adenosyl cobinamide phosphate + GDP (R06558, EC 2.7.1.156). Catalysed by adenosylcobinamide kinase / adenosylcobinamide-phosphate guanylyltransferase: cobU.
* Alternative to steps 3-4: Adenosyl cobyrinate hexaamide => Adenosyl cobinamide phosphate. Adenosyl cobyrinate hexaamide + D-1-Aminopropan-2-ol O-phosphate + ATP <=> Adenosyl cobinamide phosphate + ADP + Orthophosphate (R06529, EC 6.3.1.10). Catalysed by cobalamin biosynthesis protein CobC: JNX03_11150; adenosylcobinamide-phosphate synthase: JNX03_11155.
5. Adenosyl cobinamide phosphate => Adenosine-GDP-cobinamide. Adenosyl cobinamide phosphate + GTP <=> Adenosine-GDP-cobinamide + Diphosphate (R05222, EC 2.7.7.62). Catalysed by adenosylcobinamide kinase / adenosylcobinamide-phosphate guanylyltransferase: cobU.
6. New starting compound: Dimethylbenzimidazole => N1-(5-Phospho-alpha-D-ribosyl)-5,6-dimethylbenzimidazole. Nicotinate D-ribonucleotide + Dimethylbenzimidazole <=> Nicotinate + N1-(5-Phospho-alpha-D-ribosyl)-5,6-dimethylbenzimidazole + H+ (R04148, EC 2.4.2.21). Catalysed by nicotinate-nucleotide--dimethylbenzimidazole phosphoribosyltransferase: cobT (JNX03_01470).
7. N1-(5-Phospho-alpha-D-ribosyl)-5,6-dimethylbenzimidazole => alpha-Ribazole. Reaction R04594. No gene is listed for this step.
8. Adenosine-GDP-cobinamide + alpha-Ribazole => Cobamide coenzyme. Cobamide coenzyme + GMP <=> Adenosine-GDP-cobinamide + alpha-Ribazole (R05223, EC 2.7.8.26). Catalysed by adenosylcobinamide-GDP ribazoletransferase: cobS (JNX03_01465).

Riboflavin biosynthesis, plants and bacteria, GTP => riboflavin/FMN/FAD (module M00125, partly present)
1. GTP => 2,5-Diamino-6-(5-phospho-D-ribosylamino)pyrimidin-4(3H)-one. GTP + 4 H2O <=> Formate + 2,5-Diamino-6-(5-phospho-D-ribosylamino)pyrimidin-4(3H)-one + 2 Orthophosphate (R00425, EC 3.5.4.25). Catalysed by GTP cyclohydrolase II: ribA (JNX03_14780); 3,4-dihydroxy 2-butanone 4-phosphate synthase / GTP cyclohydrolase II: ribB (JNX03_01335).
2. 2,5-Diamino-6-(5-phospho-D-ribosylamino)pyrimidin-4(3H)-one => 5-Amino-6-(5'-phosphoribosylamino)uracil. 2,5-Diamino-6-(5-phospho-D-ribosylamino)pyrimidin-4(3H)-one + H2O <=> 5-Amino-6-(5'-phosphoribosylamino)uracil + Ammonia (R03459, EC 3.5.4.26). Catalysed by diaminohydroxyphosphoribosylaminopyrimidine deaminase / 5-amino-6-(5-phosphoribosylamino)uracil reductase: ribD (JNX03_01305).
3. 5-Amino-6-(5'-phosphoribosylamino)uracil => 5-Amino-6-(5'-phospho-D-ribitylamino)uracil. 5-Amino-6-(5'-phospho-D-ribitylamino)uracil + NADP+ <=> 5-Amino-6-(5'-phosphoribosylamino)uracil + NADPH + H+ (R03458, EC 1.1.1.193). Catalysed by diaminohydroxyphosphoribosylaminopyrimidine deaminase / 5-amino-6-(5-phosphoribosylamino)uracil reductase: ribD.
4. 5-Amino-6-(5'-phospho-D-ribitylamino)uracil => 5-Amino-6-(1-D-ribitylamino)uracil. Reaction R07280. No gene is listed for this step.
5. New starting compound: D-Ribulose 5-phosphate => L-3,4-Dihydroxybutan-2-one 4-phosphate. D-Ribulose 5-phosphate <=> L-3,4-Dihydroxybutan-2-one 4-phosphate + Formate (R07281, EC 4.1.99.12). Catalysed by 3,4-dihydroxy 2-butanone 4-phosphate synthase / GTP cyclohydrolase II: ribB.
6. 5-Amino-6-(1-D-ribitylamino)uracil + L-3,4-Dihydroxybutan-2-one 4-phosphate => 6,7-Dimethyl-8-(D-ribityl)lumazine. 5-Amino-6-(1-D-ribitylamino)uracil + L-3,4-Dihydroxybutan-2-one 4-phosphate <=> 6,7-Dimethyl-8-(D-ribityl)lumazine + 2 H2O + Orthophosphate (R04457, EC 2.5.1.78). Catalysed by 6,7-dimethyl-8-ribityllumazine synthase: JNX03_01340, JNX03_12755.
7. 6,7-Dimethyl-8-(D-ribityl)lumazine => Riboflavin. 2 6,7-Dimethyl-8-(D-ribityl)lumazine <=> Riboflavin + 5-Amino-6-(1-D-ribitylamino)uracil (R00066, EC 2.5.1.9). Catalysed by riboflavin synthase: JNX03_01325.
8. Riboflavin => FMN. ATP + Riboflavin <=> ADP + FMN (R00549, EC 2.7.1.26). Catalysed by riboflavin kinase / FMN adenylyltransferase: JNX03_09650.
9. FMN => FAD. ATP + FMN <=> Diphosphate + FAD (R00161, EC 2.7.7.2). Catalysed by riboflavin kinase / FMN adenylyltransferase: JNX03_09650.

Pimeloyl-ACP biosynthesis, BioC-BioH pathway, malonyl-ACP => pimeloyl-ACP (module M00572, partly present)
1. Malonyl-[acyl-carrier protein] => Malonyl-[acp] methyl ester. Reaction R09543. No gene is listed for this step.
2. Malonyl-[acp] methyl ester => 3-Ketoglutaryl-[acp] methyl ester. Malonyl-[acp] methyl ester + Malonyl-[acyl-carrier protein] <=> 3-Ketoglutaryl-[acp] methyl ester + CO2 + Acyl-carrier protein (R10115, EC 2.3.1.179, 2.3.1.41). Catalysed by 3-oxoacyl-[acyl-carrier-protein] synthase I: fabB (JNX03_09115); 3-oxoacyl-[acyl-carrier-protein] synthase II: fabF (JNX03_02850).
3. 3-Ketoglutaryl-[acp] methyl ester => 3-Hydroxyglutaryl-[acp] methyl ester. 3-Ketoglutaryl-[acp] methyl ester + NADPH + H+ <=> 3-Hydroxyglutaryl-[acp] methyl ester + NADP+ (R10116, EC 1.1.1.100). Catalysed by 3-oxoacyl-[acyl-carrier protein] reductase: fabG (JNX03_02835), JNX03_06080, JNX03_12655, JNX03_13045, JNX03_16890, JNX03_17070.
4. 3-Hydroxyglutaryl-[acp] methyl ester => Enoylglutaryl-[acp] methyl ester. 3-Hydroxyglutaryl-[acp] methyl ester <=> Enoylglutaryl-[acp] methyl ester + H2O (R10117, EC 4.2.1.59). Catalysed by 3-hydroxyacyl-[acyl-carrier-protein] dehydratase: fabZ (JNX03_03830).
5. Enoylglutaryl-[acp] methyl ester => Glutaryl-[acp] methyl ester. Enoylglutaryl-[acp] methyl ester + NADPH + H+ <=> Glutaryl-[acp] methyl ester + NADP+ (R10118, EC 1.3.1.10). Catalysed by enoyl-[acyl-carrier protein] reductase I: fabI (JNX03_05715), JNX03_09120, fabI (JNX03_19320).
6. Glutaryl-[acp] methyl ester => 3-Ketopimeloyl-[acp] methyl ester. Glutaryl-[acp] methyl ester + Malonyl-[acyl-carrier protein] <=> 3-Ketopimeloyl-[acp] methyl ester + CO2 + Acyl-carrier protein (R10119, EC 2.3.1.179, 2.3.1.41). Catalysed by 3-oxoacyl-[acyl-carrier-protein] synthase I: fabB; 3-oxoacyl-[acyl-carrier-protein] synthase II: fabF.
7. 3-Ketopimeloyl-[acp] methyl ester => 3-Hydroxypimeloyl-[acp] methyl ester. 3-Ketopimeloyl-[acp] methyl ester + NADPH + H+ <=> 3-Hydroxypimeloyl-[acp] methyl ester + NADP+ (R10120, EC 1.1.1.100). Catalysed by 3-oxoacyl-[acyl-carrier protein] reductase: fabG, JNX03_06080, JNX03_12655, JNX03_13045, JNX03_16890, JNX03_17070.
8. 3-Hydroxypimeloyl-[acp] methyl ester => Enoylpimeloyl-[acp] methyl ester. 3-Hydroxypimeloyl-[acp] methyl ester <=> Enoylpimeloyl-[acp] methyl ester + H2O (R10121, EC 4.2.1.59). Catalysed by 3-hydroxyacyl-[acyl-carrier-protein] dehydratase: fabZ.
9. Enoylpimeloyl-[acp] methyl ester => Pimeloyl-[acyl-carrier protein] methyl ester. Enoylpimeloyl-[acp] methyl ester + NADPH + H+ <=> Pimeloyl-[acyl-carrier protein] methyl ester + NADP+ (R10122, EC 1.3.1.10). Catalysed by enoyl-[acyl-carrier protein] reductase I: fabI, JNX03_09120.
10. Pimeloyl-[acyl-carrier protein] methyl ester => Pimeloyl-[acyl-carrier protein]. Reaction R09725. No gene is listed for this step.

De novo pyrimidine biosynthesis, glutamine (+ PRPP) => UMP (module M00051, partly present)
1. L-Glutamine => Carbamoyl phosphate. 2 ATP + L-Glutamine + HCO3- + H2O <=> 2 ADP + Orthophosphate + L-Glutamate + Carbamoyl phosphate (R00575, EC 6.3.5.5). Catalysed by carbamoyl-phosphate synthase large subunit: carB (JNX03_09445); carbamoyl-phosphate synthase small subunit: carA (JNX03_06735).
2. Carbamoyl phosphate => N-Carbamoyl-L-aspartate. Carbamoyl phosphate + L-Aspartate <=> Orthophosphate + N-Carbamoyl-L-aspartate (R01397, EC 2.1.3.2). Catalysed by aspartate carbamoyltransferase catalytic subunit: JNX03_09960.
3. N-Carbamoyl-L-aspartate => (S)-Dihydroorotate. (S)-Dihydroorotate + H2O <=> N-Carbamoyl-L-aspartate (R01993, EC 3.5.2.3). Catalysed by dihydroorotase: pyrC (JNX03_05935), pyrC (JNX03_09975).
4. (S)-Dihydroorotate => Orotate. (S)-Dihydroorotate + Quinone <=> Orotate + Hydroquinone (R01868, EC 1.3.5.2). Catalysed by dihydroorotate dehydrogenase: JNX03_09245.
5. Orotate + 5-Phospho-alpha-D-ribose 1-diphosphate => Orotidine 5'-phosphate. Orotidine 5'-phosphate + Diphosphate <=> Orotate + 5-Phospho-alpha-D-ribose 1-diphosphate (R01870, EC 2.4.2.10). Catalysed by orotate phosphoribosyltransferase: JNX03_05940.
6. Orotidine 5'-phosphate => UMP. Orotidine 5'-phosphate <=> UMP + CO2 (R00965, EC 4.1.1.23). Catalysed by orotidine-5'-phosphate decarboxylase: pyrF (JNX03_15235).

Ubiquinone biosynthesis, prokaryotes, chorismate (+ polyprenyl-PP) => ubiquinol (module M00117, partly present)
1. Chorismate <=> 4-Hydroxybenzoate. Reaction R01302. No gene is listed for this step.
2. 4-Hydroxybenzoate + all-trans-Polyprenyl diphosphate => 4-Hydroxy-3-polyprenylbenzoate. all-trans-Polyprenyl diphosphate + 4-Hydroxybenzoate <=> 4-Hydroxy-3-polyprenylbenzoate + Diphosphate (R05000, EC 2.5.1.39). Catalysed by 4-hydroxybenzoate polyprenyltransferase: JNX03_10015.
3. 4-Hydroxy-3-polyprenylbenzoate => 2-Polyprenylphenol. Reaction R04985. No gene is listed for this step.
4. 2-Polyprenylphenol => 2-Polyprenyl-6-hydroxyphenol. Reaction R08768. No gene is listed for this step.
5. 2-Polyprenyl-6-hydroxyphenol => 2-Polyprenyl-6-methoxyphenol. 2-Polyprenyl-6-hydroxyphenol + S-Adenosyl-L-methionine <=> 2-Polyprenyl-6-methoxyphenol + S-Adenosyl-L-homocysteine (R08769, EC 2.1.1.222). Catalysed by 2-polyprenyl-6-hydroxyphenyl methylase / 3-demethylubiquinone-9 3-methyltransferase: ubiG (JNX03_13270).
6. 2-Polyprenyl-6-methoxyphenol => 2-Methoxy-6-all-trans-polyprenyl-1,4-benzoquinol. 2-Polyprenyl-6-methoxyphenol + Oxygen <=> 2-Methoxy-6-all-trans-polyprenyl-1,4-benzoquinol + H2O (R12658, EC 1.14.13.-). Catalysed by 2-octaprenyl-6-methoxyphenol hydroxylase: JNX03_06755, JNX03_14815.
7. 2-Methoxy-6-all-trans-polyprenyl-1,4-benzoquinol => 5-Methoxy-2-methyl-3-(all-trans-polyprenyl)benzene-1,4-diol. S-Adenosyl-L-methionine + 2-Methoxy-6-all-trans-polyprenyl-1,4-benzoquinol <=> S-Adenosyl-L-homocysteine + 5-Methoxy-2-methyl-3-(all-trans-polyprenyl)benzene-1,4-diol (R09737, EC 2.1.1.201). Catalysed by demethylmenaquinone methyltransferase / 2-methoxy-6-polyprenyl-1,4-benzoquinol methylase: ubiE (JNX03_13955).
8. 5-Methoxy-2-methyl-3-(all-trans-polyprenyl)benzene-1,4-diol => 3-Demethylubiquinol. Reaction R12067. No gene is listed for this step.
9. 3-Demethylubiquinol => Ubiquinol. S-Adenosyl-L-methionine + 3-Demethylubiquinol <=> S-Adenosyl-L-homocysteine + Ubiquinol (R12657, EC 2.1.1.64). Catalysed by 2-polyprenyl-6-hydroxyphenyl methylase / 3-demethylubiquinone-9 3-methyltransferase: ubiG.

Pyridoxal phosphate biosynthesis, erythrose-4P => pyridoxal-P (module M00124, partly present)
1. D-Erythrose 4-phosphate <=> 4-Phospho-D-erythronate. Reaction R01825. No gene is listed for this step.
2. 4-Phospho-D-erythronate <=> 2-Oxo-3-hydroxy-4-phosphobutanoate. Reaction R04210. No gene is listed for this step.
3. 2-Oxo-3-hydroxy-4-phosphobutanoate <=> O-Phospho-4-hydroxy-L-threonine. O-Phospho-4-hydroxy-L-threonine + 2-Oxoglutarate <=> 2-Oxo-3-hydroxy-4-phosphobutanoate + L-Glutamate (R05085, EC 2.6.1.52). Catalysed by phosphoserine aminotransferase: JNX03_14015.
4. O-Phospho-4-hydroxy-L-threonine => 2-Amino-3-oxo-4-phosphonooxybutyrate. O-Phospho-4-hydroxy-L-threonine + NAD+ <=> 2-Amino-3-oxo-4-phosphonooxybutyrate + NADH + H+ (R05681, EC 1.1.1.262). Catalysed by 4-hydroxythreonine-4-phosphate dehydrogenase: pdxA (JNX03_05370).
5. 2-Amino-3-oxo-4-phosphonooxybutyrate => 3-Amino-2-oxopropyl phosphate. 2-Amino-3-oxo-4-phosphonooxybutyrate <=> 3-Amino-2-oxopropyl phosphate + CO2 (R07406, EC 1.1.1.262). Catalysed by 4-hydroxythreonine-4-phosphate dehydrogenase: pdxA.
6. 3-Amino-2-oxopropyl phosphate => Pyridoxine phosphate. 3-Amino-2-oxopropyl phosphate + 1-Deoxy-D-xylulose 5-phosphate <=> Pyridoxine phosphate + Orthophosphate + 2 H2O (R05838, EC 2.6.99.2). Catalysed by pyridoxine 5-phosphate synthase: JNX03_11025.
7. Pyridoxine phosphate => Pyridoxal phosphate. Pyridoxine phosphate + Oxygen <=> Hydrogen peroxide + Pyridoxal phosphate (R00278, EC 1.4.3.5). Catalysed by pyridoxamine 5'-phosphate oxidase: pdxH (JNX03_05710).

Pantothenate biosynthesis, valine/L-aspartate => pantothenate (module M00119, partly present)
1. L-Valine <=> 3-Methyl-2-oxobutanoic acid. L-Valine + 2-Oxoglutarate <=> 3-Methyl-2-oxobutanoic acid + L-Glutamate (R01214, EC 2.6.1.42). Catalysed by branched-chain amino acid aminotransferase: JNX03_12795, JNX03_16485, JNX03_18215.
2. 3-Methyl-2-oxobutanoic acid => 2-Dehydropantoate. 5,10-Methylenetetrahydrofolate + 3-Methyl-2-oxobutanoic acid + H2O <=> Tetrahydrofolate + 2-Dehydropantoate (R01226, EC 2.1.2.11). Catalysed by 3-methyl-2-oxobutanoate hydroxymethyltransferase: JNX03_17350.
3. 2-Dehydropantoate => (R)-Pantoate. (R)-Pantoate + NADP+ <=> 2-Dehydropantoate + NADPH + H+ (R02472, EC 1.1.1.169). Catalysed by 2-dehydropantoate 2-reductase: JNX03_08890.
4. New starting compound: L-Aspartate => beta-Alanine. Reaction R00489. No gene is listed for this step.
5. (R)-Pantoate + beta-Alanine => Pantothenate. Reaction R02473. No gene is listed for this step.

Further reactions
* (1R,6R)-6-Hydroxy-2-succinylcyclohexa-2,4-diene-1-carboxylate => 2-Succinylbenzoate. 2-Succinylbenzoate + H2O <=> (1R,6R)-6-Hydroxy-2-succinylcyclohexa-2,4-diene-1-carboxylate (R04031, EC 4.2.1.113). Catalysed by o-succinylbenzoate synthase: menC (JNX03_19005).
* 4-Amino-5-hydroxymethyl-2-methylpyrimidine diphosphate + 2-(2-Carboxy-4-methylthiazol-5-yl)ethyl phosphate => Thiamin monophosphate. 4-Amino-5-hydroxymethyl-2-methylpyrimidine diphosphate + 2-(2-Carboxy-4-methylthiazol-5-yl)ethyl phosphate <=> Thiamin monophosphate + Diphosphate + CO2 (R10712, EC 2.5.1.3). Catalysed by thiamine-phosphate pyrophosphorylase: JNX03_04220.
* Demethylmenaquinol => Menaquinol. Demethylmenaquinol + S-Adenosyl-L-methionine <=> Menaquinol + S-Adenosyl-L-homocysteine (R09736, EC 2.1.1.163). Catalysed by demethylmenaquinone methyltransferase / 2-methoxy-6-polyprenyl-1,4-benzoquinol methylase: ubiE.
* Coproporphyrin III => Fe-coproporphyrin III. Fe-coproporphyrin III + 2 H+ <=> Coproporphyrin III + Fe2+ (R11329, EC 4.99.1.9). Catalysed by protoporphyrin/coproporphyrin ferrochelatase: JNX03_13300.
* L-Tryptophan => L-Formylkynurenine. L-Tryptophan + Oxygen <=> L-Formylkynurenine (R00678, EC 1.13.11.11). Catalysed by tryptophan 2,3-dioxygenase: JNX03_02600.
* 3-Hydroxy-L-kynurenine => 3-Hydroxyanthranilate. 3-Hydroxy-L-kynurenine + H2O <=> 3-Hydroxyanthranilate + L-Alanine (R02668, EC 3.7.1.3). Catalysed by kynureninase: kynU (JNX03_02605), JNX03_20225.
* Nicotinate D-ribonucleotide => Deamino-NAD+. ATP + Nicotinate D-ribonucleotide <=> Diphosphate + Deamino-NAD+ (R03005, EC 2.7.7.18). Catalysed by nicotinate-nucleotide adenylyltransferase: JNX03_15730.
* Deamino-NAD+ => NAD+. ATP + Deamino-NAD+ + Ammonia <=> AMP + Diphosphate + NAD+ (R00189, EC 6.3.1.5). Catalysed by NAD+ synthase: JNX03_15560.
* Glycine => Iminoglycine. Glycine + Oxygen <=> Iminoglycine + Hydrogen peroxide (R07463, EC 1.4.3.19). Catalysed by glycine oxidase: JNX03_11985.
* Glycine => 5-Aminolevulinate. Succinyl-CoA + Glycine <=> 5-Aminolevulinate + CoA + CO2 (R00830, EC 2.3.1.37). Catalysed by 5-aminolevulinate synthase: hemA (JNX03_03410).
* Sirohydrochlorin => Siroheme. Siroheme + 2 H+ <=> Fe2+ + Sirohydrochlorin (R02864, EC 4.99.1.4). Catalysed by uroporphyrin-III C-methyltransferase / precorrin-2 dehydrogenase / sirohydrochlorin ferrochelatase: cobA.
* 7,8-Dihydroneopterin => 6-(Hydroxymethyl)-7,8-dihydropterin. 7,8-Dihydroneopterin <=> Glycolaldehyde + 6-(Hydroxymethyl)-7,8-dihydropterin (R03504, EC 4.1.2.25). Catalysed by 7,8-dihydroneopterin aldolase/epimerase/oxygenase: JNX03_06815.
* 6-(Hydroxymethyl)-7,8-dihydropterin => Dihydropteroate. 6-(Hydroxymethyl)-7,8-dihydropterin + 4-Aminobenzoate <=> Dihydropteroate + H2O (R03066, EC 2.5.1.15). Catalysed by dihydropteroate synthase: folP (JNX03_06810).
* 6-Hydroxymethyl-7,8-dihydropterin diphosphate => Dihydropteroate. 6-Hydroxymethyl-7,8-dihydropterin diphosphate + 4-Aminobenzoate <=> Diphosphate + Dihydropteroate (R03067, EC 2.5.1.15). Catalysed by dihydropteroate synthase: folP.
* Dihydropteroate => Dihydrofolate. ATP + Dihydropteroate + L-Glutamate <=> ADP + Orthophosphate + Dihydrofolate (R02237, EC 6.3.2.12, 6.3.2.17). Catalysed by dihydrofolate synthase / folylpolyglutamate synthase: JNX03_14495.
* D-Glucose 1-phosphate => UDP-glucose. UTP + D-Glucose 1-phosphate <=> Diphosphate + UDP-glucose (R00289, EC 2.7.7.9). Catalysed by UTP--glucose-1-phosphate uridylyltransferase: galU (JNX03_13160).
* UDP-glucose => UDP-glucuronate. UDP-glucose + H2O + 2 NAD+ <=> UDP-glucuronate + 2 NADH + 2 H+ (R00286, EC 1.1.1.22). Catalysed by UDPglucose 6-dehydrogenase: JNX03_16495.
* Thiamine => Thiamin diphosphate. ATP + Thiamine <=> AMP + Thiamin diphosphate (R00619, EC 2.7.6.2). Catalysed by thiamine pyrophosphokinase: JNX03_07300.
* 3-Sulfopyruvate => Sulfoacetaldehyde. 3-Sulfopyruvate <=> Sulfoacetaldehyde + CO2 (R05774, EC 4.1.1.79). Catalysed by sulfopyruvate decarboxylase subunit alpha: comD (JNX03_12635); sulfopyruvate decarboxylase subunit beta: comE (JNX03_12630).
* 3-Aminopropanal => beta-Alanine. 3-Aminopropanal + NAD+ + H2O <=> beta-Alanine + NADH + H+ (R00904, EC 1.2.1.3). Catalysed by aldehyde dehydrogenase (NAD+): JNX03_12660, JNX03_14925, JNX03_15035.
* Chorismate => 4-Amino-4-deoxychorismate. Chorismate + L-Glutamine <=> 4-Amino-4-deoxychorismate + L-Glutamate (R01716, EC 2.6.1.85). Catalysed by para-aminobenzoate synthetase component I: JNX03_01620.
* Heme => Heme O. Heme + H2O + trans,trans-Farnesyl diphosphate <=> Heme O + Diphosphate (R07411, EC 2.5.1.141). Catalysed by heme o synthase: JNX03_00395.
* Heme O => Heme A. Heme O + H2O + 2 Acceptor <=> Heme A + 2 Reduced acceptor (R07412, EC 1.17.99.9). Catalysed by heme a synthase: JNX03_04230.
* GTP => 7,8-Dihydroneopterin 3'-triphosphate. GTP + H2O <=> 7,8-Dihydroneopterin 3'-triphosphate + Formate (R00424, EC 3.5.4.16). Catalysed by GTP cyclohydrolase IB: JNX03_06875.
* 4-Methyl-5-(2-phosphooxyethyl)thiazole + 4-Amino-5-hydroxymethyl-2-methylpyrimidine diphosphate => Thiamin monophosphate. 4-Amino-5-hydroxymethyl-2-methylpyrimidine diphosphate + 4-Methyl-5-(2-phosphooxyethyl)thiazole <=> Diphosphate + Thiamin monophosphate (R03223, EC 2.5.1.3). Catalysed by thiamine-phosphate pyrophosphorylase: JNX03_04220.
* NAD+ => NADP+. ATP + NAD+ <=> ADP + NADP+ (R00104, EC 2.7.1.23). Catalysed by NAD+ kinase: JNX03_09400.
* Tetrahydrofolate <=> THF-L-glutamate. ATP + Tetrahydrofolate + L-Glutamate <=> ADP + Orthophosphate + THF-L-glutamate (R00942, EC 6.3.2.17). Catalysed by dihydrofolate synthase / folylpolyglutamate synthase: JNX03_14495.
* UDP-glucuronate <=> UDP-D-galacturonate (R01385, EC 5.1.3.6). Catalysed by UDP-glucuronate 4-epimerase: JNX03_16460.
* Enzyme N6-(dihydrolipoyl)lysine <=> Enzyme N6-(lipoyl)lysine. Enzyme N6-(dihydrolipoyl)lysine + NAD+ <=> Enzyme N6-(lipoyl)lysine + NADH + H+ (R07618, EC 1.8.1.4). Catalysed by dihydrolipoyl dehydrogenase: lpdA (JNX03_03045), lpdA (JNX03_17985).
* L-Methionine => S-Adenosyl-L-methionine. Orthophosphate + Diphosphate + S-Adenosyl-L-methionine <=> ATP + L-Methionine + H2O (R00177, EC 2.5.1.6). Catalysed by S-adenosylmethionine synthetase: JNX03_09040.
* Nicotinamide => Nicotinate. Nicotinamide + H2O <=> Nicotinate + Ammonia (R01268, EC 3.5.1.19). Catalysed by nicotinamidase/pyrazinamidase: pncA (JNX03_14195).
* Nicotinate => Nicotinate D-ribonucleotide. Nicotinate D-ribonucleotide + Diphosphate + ADP + Orthophosphate <=> Nicotinate + 5-Phospho-alpha-D-ribose 1-diphosphate + ATP + H2O + H+ (R01724, EC 6.3.4.21). Catalysed by nicotinate phosphoribosyltransferase: pncB (JNX03_14205).
* Cob(I)alamin => Cobamide coenzyme. ATP + Cob(I)alamin <=> Triphosphate + Cobamide coenzyme (R01492, EC 2.5.1.17). Catalysed by cob(I)alamin adenosyltransferase: JNX03_10885; cob(I)alamin adenosyltransferase: cobO.
* 3-(4-Hydroxyphenyl)pyruvate => Homogentisate. 3-(4-Hydroxyphenyl)pyruvate + Oxygen <=> Homogentisate + CO2 (R02521, EC 1.13.11.27). Catalysed by 4-hydroxyphenylpyruvate dioxygenase: hppD (JNX03_01485).
* L-Cysteine => [Enzyme]-S-sulfanylcysteine. [Enzyme]-cysteine + L-Cysteine <=> [Enzyme]-S-sulfanylcysteine + L-Alanine (R07460, EC 2.8.1.7). Catalysed by cysteine desulfurase: JNX03_04440.
* Reduced FMN => Dimethylbenzimidazole. Reduced FMN + Oxygen <=> Dimethylbenzimidazole + D-Erythrose 4-phosphate + H2O (R09083, EC 1.13.11.79). Catalysed by 5,6-dimethylbenzimidazole synthase: bluB (JNX03_11275).
* THF-polyglutamate <=> THF-polyglutamate. ATP + THF-polyglutamate(n) + L-Glutamate <=> ADP + Orthophosphate + THF-polyglutamate(n+1) (R04241, EC 6.3.2.17). Catalysed by dihydrofolate synthase / folylpolyglutamate synthase: JNX03_14495.

Other genes on the map
* JNX03_05330: hypothetical protein [K00950; EC 2.7.6.3]
* folK (JNX03_11045): 2-amino-4-hydroxy-6-hydroxymethyldihydropteridine diphosphokinase [K00950; EC 2.7.6.3]

Modules complete in this genome
* Adenine ribonucleotide biosynthesis, IMP => ADP,ATP (M00049)
* Pyrimidine ribonucleotide biosynthesis, UMP => UDP/UTP,CDP/CTP (M00052)
* C1-unit interconversion, prokaryotes (M00140)
* Glutathione biosynthesis, glutamate => glutathione (M00118)
* Coenzyme A biosynthesis, pantothenate => CoA (M00120)
* Lipoic acid biosynthesis, plants and bacteria, octanoyl-ACP => dihydrolipoyl-E2/H (M00881)
* Molybdenum cofactor biosynthesis, GTP => molybdenum cofactor (M00880)
* Cobalamin biosynthesis, aerobic, uroporphyrinogen III => precorrin 2 => cobyrinate a,c-diamide (M00925)
